Glutathione metabolism in Salmonella enterica subsp enterica serovar Agona str 56 O 08
Subsystem of AGORA2 Salmonella enterica subsp enterica serovar Agona str 56 O 08, a genome-scale metabolic model of Salmonella enterica subsp enterica serovar Agona str 56 O 08, version 2.01. It holds 13 reactions and 24 genes.

reaction | equation | compartment | EC | gene rule | PMID
AMPTASECG: Alanyl Aminopeptidase (Cys-Gly) | L-cysteinylglycine + Water => L-cysteine + Glycine | cytosol | 3.4.11.1, 3.4.11.2, 3.4.11.23, 3.4.13.-, 3.4.13.18 | (WP_001018214.1 or SA56_RS26305) or SA56_RS26605 or SA56_RS19630 or SA56_RS25580 or SA56_RS17840 or (WP_000133541.1 or SA56_RS14715) or (SA56_RS17840 or SA56_RS15805) | -
GLUCYS: Gamma-Glutamylcysteine Synthetase | ATP + L-cysteine + L-glutamate => ADP + gamma-L-Glutamyl-L-cysteine + proton + hydrogenphosphate | cytosol | 6.3.2.2 | SA56_RS06735 or WP_001196911.1 or WP_000611821.1 | -
GTHS: Glutathione Synthetase | ATP + gamma-L-Glutamyl-L-cysteine + Glycine => ADP + Reduced glutathione + proton + hydrogenphosphate | cytosol | 6.3.2.3 | WP_000593248.1 or SA56_RS11015 | -
GOR: Glutathione: 15-HPETE oxidoreductase | 15(S)-HPETE(1-) + 2 Reduced glutathione <=> Oxidized glutathione + Water + (15S)-15-Hydroxy-5,8,11-cis-13-trans-eicosatetraenoate | cytosol | - | WP_001181566.1 or SA56_RS12440 | -
GTHRD: glutathione disulfide reductase | 2 Reduced glutathione + Nicotinamide adenine dinucleotide phosphate <=> Oxidized glutathione + proton + Nicotinamide adenine dinucleotide phosphate - reduced | cytosol | 1.8.1.7 | SA56_RS12940 | -
GTHP: Glutathione Peroxidase | 2 Reduced glutathione + Hydrogen peroxide => Oxidized glutathione + 2 Water | cytosol | 1.11.1.9 | (WP_001181566.1 or SA56_RS12440) or (SA56_RS12440 or WP_001181566.1) | -
PGCGGCT: Glutathione:poly(4-glutamyl-cysteinyl)glycine 4-glutamylcysteinyltransferase | (gamma-Glutamylcysteine)n-glycine + Reduced glutathione <=> [Glu(-Cys)]n+1-Gly + Glycine | cytosol | - | WP_000805111.1 | -
r0568: (5-L-Glutamyl)-L-Amino-Acid 5-Glutamyltransferase (Cyclizing) | gamma-L-Glutamyl-L-cysteine => 5-oxoprolinate + L-cysteine | cytosol | 2.3.2.4 | WP_001219167.1 | -
OPAHir: 5-Oxoproline Amidohydrolase (ATP-Hydrolysing) (Ir) | 5-oxoprolinate + ATP + 2 Water => ADP + L-glutamate + proton + hydrogenphosphate | cytosol | 3.5.2.9 | WP_000105550.1 or SA56_RS10935 | -
5GLUP5T1: (5-Glutamyl)-peptide:amino-acid 5-glutamyltransferase | L-3-Cyanoalanine + L-glutamate + proton <=> gamma-Glutamyl-beta-cyanoalanine + Water | cytosol | 2.3.2.2 | SA56_RS13155 | -
5GLUP5T2: (5-Glutamyl)-peptide:amino-acid 5-glutamyltransferase | L-3-Cyanoalanine + L-glutamate + 2 proton => gamma-Glutamyl-3-aminopropiononitrile + Carbon dioxide + Water | cytosol | 2.3.2.2 | SA56_RS13155 | -
GGTA: Gamma-glutamyltransferase | L-cysteinylglycine + L-glutamate => Reduced glutathione + Water | cytosol | 2.3.2.2 | SA56_RS13155 | -
TPTHOR: trypanothione:hydroperoxide oxidoreductase | N1,N8-Bis(glutathionyl)spermidine + Hydroperoxide <=> Water + ROH + Trypanothione disulfide | cytosol | - | WP_001068686.1 or WP_000152297.1 | -

Genes: SA56_RS13155, WP_001018214.1, SA56_RS26305, SA56_RS26605, SA56_RS19630, SA56_RS25580, SA56_RS17840, WP_000133541.1, SA56_RS14715, SA56_RS15805, SA56_RS06735, WP_001196911.1, WP_000611821.1, WP_001181566.1, SA56_RS12440, SA56_RS12940, WP_000593248.1, SA56_RS11015, WP_000105550.1, SA56_RS10935, WP_000805111.1, WP_001068686.1, WP_000152297.1, WP_001219167.1